Organism: Providencia rustigianii DSM 4541
Category: Metabolite Pathway / Metabolic
Propagated by homology from SMP0653278

Summary
The metabolism of 1-Acyl-sn-glycero-3-phosphoethanolamine compounds represents a tightly coordinated sequence of biosynthetic and degradative processes that connect lipid metabolism with central carbon pathways such as glycolysis. The pathway typically begins with the formation of glycerol 3-phosphate, generated through the NADPH-dependent reduction of dihydroxyacetone phosphate (DHAP) by glycerol-3-phosphate dehydrogenase, linking the lipid pathway to glycolytic intermediates. This glycerol 3-phosphate then serves as a foundational scaffold for phospholipid biosynthesis. In the first acylation step, glycerol-3-phosphate acyltransferase transfers an acyl group from a corresponding acyl-CoA (such as lauroyl-, myristoyl-, or palmitoyl-CoA) to the sn-1 position, producing a lysophosphatidic acid (LysoPA) species. A second acyl chain, typically unsaturated, is added at the sn-2 position by 1-acylglycerol-3-phosphate O-acyltransferase, forming a fully acylated phosphatidic acid (PA). This PA is then activated by CDP-diglyceride synthetase using cytidine triphosphate (CTP) to yield CDP-diacylglycerol (CDP-DG), a key intermediate in the biosynthesis of phospholipids. Through the action of phosphatidylserine synthase, L-serine is incorporated to form phosphatidylserine (PS), which is subsequently decarboxylated by phosphatidylserine decarboxylase to produce phosphatidylethanolamine (PE). This PE can then undergo N-acylation of its ethanolamine headgroup, catalyzed by phospholipase A1, which transfers an additional acyl group (often saturated) from an acyl-CoA to form 1-Acyl-sn-glycero-3-phosphoethanolamine (N-acyl-PE). At this point, the N-acyl-PE molecule may function as a membrane-associated signaling or structural lipid. However, it can also be routed back into central metabolism. Glycerophosphoryl diester phosphodiesterase hydrolyzes the compound to yield 1-acyl-sn-glycerol 3-phosphate, ethanolamine, and a proton. The liberated ethanolamine is further catabolized by ethanolamine ammonia-lyase, which converts it into acetaldehyde and ammonia. Acetaldehyde is then oxidized by acetaldehyde dehydrogenase in the presence of NAD⁺ and Coenzyme A to form acetyl-CoA, a core metabolic intermediate that feeds directly into the TCA cycle or glycolysis via the acetyl-CoA.

Pathway: 1-Acyl-sn-glycero-3-phosphoethanolamine (N-C14:0) metabolism (SMP0698755)